2702.104 (emmamglass/Gardnerella_Pangenome): Selenocompound metabolism
Organism: Gardnerella vaginalis
6 reactions and 15 genes.
The model file names no subsystems; reactions are grouped by the subsystem or pathway that their identifiers have in BiGG, VMH, KEGG or MetaCyc, so a group may be only a fragment of its pathway.
Identifiers like gak:X907_0578 are KEGG genes, often of other species, which seem to stand in for this genome's matching genes.

- Selenate + ATP <-> PPi + Adenylylselenate in the cytosol. ATP:selenate adenylyltransferase (EC 2.7.7.4), encoded by gak:X907_0578 or pmob:HG718_01310 or abq:ABAZ39_06030 or azt:TSH58p_03810 or rpe:RPE_1761.
- Selenite + 3 NADPH + 4 H+ <-> 3 H2O + 3 NADP + Selenide in the cytosol. Hydrogen selenide:NADP+ oxidoreductase (EC 1.8.1.-, 1.8.1.9), encoded by gvg:HMPREF0421_20118 or cmr:Cycma_1744 or tsm:ASU32_13775 or tac:Ta0984.
- Selenocysteine + AH2 <-> L-Alanine + Selenide + A in the cytosol. CHLREDRAFT_179884 aminotransferase-like protein [SP:A8JGE3_CHLRE] (EC 4.4.1.16), encoded by gvh:HMPREF9231_1026 or cuj:CUL131002_1183c or rvi:RVIR1_05940.
- Methylselenic acid + 2 NADPH + 3 H+ <-> Methaneselenol + 2 H2O + 2 NADP in the cytosol. methaneselenol:NADP+ oxidoreductase (EC 1.8.1.9), encoded by gvg:HMPREF0421_20118 or cmr:Cycma_1744 or tsm:ASU32_13775 or tac:Ta0984.
- 5-Methyltetrahydropteroyltri-L-glutamate + Selenohomocysteine <-> Tetrahydropteroyltri-L-glutamate + Selenomethionine in the cytosol. 5-methyltetrahydropteroyltri-L-glutamate:L-selenohomocysteine Se-methyltransferase (EC 2.1.1.13, 2.1.1.14), encoded by daa:AKL17_2636 or gvh:HMPREF9231_0819.
- ATP + 2 H+ + Selenomethionine + tRNA(Met) <-> Selenomethionyl-tRNA(Met) + PPi + AMP in the cytosol. Selenomethionine:tRNAMet ligase (AMP-forming) (EC 6.1.1.10), encoded by gvg:HMPREF0421_20283.